Glycerophospholipid metabolism in an organism or community that the file does not name
Subsystem of ModelinRefCondition_mgdg161_c (bgoli/cbmpy-dev), a genome-scale metabolic model of an organism or community that the file does not name. It holds 24 reactions.
The model file names no subsystems; reactions are grouped by the subsystem or pathway that their identifiers have in BiGG, VMH, KEGG or MetaCyc, so a group may be only a fragment of its pathway.

1. glycerol-3-phosphate acyltransferase (C16_1), EC 2.3.1.15
   cis-hexadec-9-enoyl-[acyl-carrier protein] (n-C16_1) + Glycerol 3-phosphate -> acyl carrier protein + 1-hexadec-9-enoyl-sn-glycerol 3-phosphate  (cytosol)

2. 1-hexadec-7-enoyl-sn-glycerol 3-phosphate O-acyltransferase (n-C16_1), EC 2.3.1.51
   cis-hexadec-9-enoyl-[acyl-carrier protein] (n-C16_1) + 1-hexadec-9-enoyl-sn-glycerol 3-phosphate -> acyl carrier protein + 1,2-dihexadec-9-enoyl-sn-glycerol 3-phosphate  (cytosol)

3. Phosphatidate phosphatase (n-C16_1)
   H2O + 1,2-dihexadec-9-enoyl-sn-glycerol 3-phosphate -> Phosphate + 1,2-Diacyl-sn-glycerol (dihexadec-9-enoyl, n-C16_1)  (cytosol)

4. CDP-diacylglycerol synthetase (n-C16_1), EC 2.7.7.41
   H+ + 1,2-dihexadec-9-enoyl-sn-glycerol 3-phosphate + CTP -> Diphosphate + CDP-1,2-dihexadec-9-enoylglycerol  (cytosol)

5. Phosphatidylglycerol synthase (n-C16_1), EC 2.7.8.5
   CDP-1,2-dihexadec-9-enoylglycerol + Glycerol 3-phosphate -> H+ + CMP + Phosphatidylglycerophosphate (dihexadec-9-enoyl, n-C16_1)  (cytosol)

6. phosphatidylglycerol phosphate phosphatase (n-C16_1), EC 3.1.3.27
   H2O + Phosphatidylglycerophosphate (dihexadec-9-enoyl, n-C16_1) -> Phosphate + Phosphatidylglycerol (dihexadec-9-enoyl, n-C16_1)  (cytosol)

7. glycerol-3-phosphate acyltransferase (C16_0), EC 2.3.1.15
   Palmitoyl-ACP (n-C16_0ACP) + Glycerol 3-phosphate -> acyl carrier protein + 1-hexadecanoyl-sn-glycerol 3-phosphate  (cytosol)

8. 1-hexadecanoyl-sn-glycerol 3-phosphate O-acyltransferase (n-C16_0), EC 2.3.1.51
   Palmitoyl-ACP (n-C16_0ACP) + 1-hexadecanoyl-sn-glycerol 3-phosphate -> acyl carrier protein + 1,2-dihexadecanoyl-sn-glycerol 3-phosphate  (cytosol)

9. CDP-diacylglycerol synthetase (n-C16_0), EC 2.7.7.41
   H+ + 1,2-dihexadecanoyl-sn-glycerol 3-phosphate + CTP -> Diphosphate + CDP-1,2-dihexadecanoylglycerol  (cytosol)

10. Phosphatidylglycerol synthase (n-C16_0), EC 2.7.8.5
   CDP-1,2-dihexadecanoylglycerol + Glycerol 3-phosphate -> H+ + CMP + Phosphatidylglycerophosphate (dihexadecanoyl, n-C16_0)  (cytosol)

11. phosphatidylglycerol phosphate phosphatase (n-C16_0), EC 3.1.3.27
   H2O + Phosphatidylglycerophosphate (dihexadecanoyl, n-C16_0) -> Phosphate + Phosphatidylglycerol (dihexadecanoyl, n-C16_0)  (cytosol)

12. Phosphatidate phosphatase (n-C16_0), EC 3.1.3.4
   H2O + 1,2-dihexadecanoyl-sn-glycerol 3-phosphate -> Phosphate + 1,2-Diacyl-sn-glycerol (dihexadecanoyl, n-C16_0)  (cytosol)

13. glycerol-3-phosphate acyltransferase (C18_1), EC 2.3.1.15
   cis-octadec-11-enoyl-[acyl-carrier protein] (n-C18_1) + Glycerol 3-phosphate -> acyl carrier protein + 1-octadec-11-enoyl-sn-glycerol 3-phosphate  (cytosol)

14. 1-octadec-7-enoyl-sn-glycerol 3-phosphate O-acyltransferase (n-C18_1), EC 2.3.1.51
   1-octadec-11-enoyl-sn-glycerol 3-phosphate + cis-octadec-11-enoyl-[acyl-carrier protein] (n-C18_1) -> acyl carrier protein + 1,2-dioctadec-11-enoyl-sn-glycerol 3-phosphate  (cytosol)

15. CDP-diacylglycerol synthetase (n-C18_1), EC 2.7.7.41
   H+ + 1,2-dioctadec-11-enoyl-sn-glycerol 3-phosphate + CTP -> Diphosphate + CDP-1,2-dioctadec-11-enoylglycerol  (cytosol)

16. Phosphatidylglycerol synthase (n-C18_1), EC 2.7.8.5
   CDP-1,2-dioctadec-11-enoylglycerol + Glycerol 3-phosphate -> H+ + CMP + Phosphatidylglycerophosphate (dioctadec-11-enoyl, n-C18_1)  (cytosol)

17. phosphatidylglycerol phosphate phosphatase (n-C18_1), EC 3.1.3.27
   H2O + Phosphatidylglycerophosphate (dioctadec-11-enoyl, n-C18_1) -> Phosphate + Phosphatidylglycerol (dioctadec-enoyl, n-C18_1)  (cytosol)

18. Phosphatidate phosphatase (n-C18_1)
   H2O + 1,2-dioctadec-11-enoyl-sn-glycerol 3-phosphate -> Phosphate + 1,2-Diacyl-sn-glycerol (dioctadec-11-enoyl, n-C18_1)  (cytosol)

19. glycerol-3-phosphate acyltransferase (C18_0), EC 2.3.1.15
   Octadecanoyl-ACP (n-C18_0ACP) + Glycerol 3-phosphate -> acyl carrier protein + 1-octadecanoyl-sn-glycerol 3-phosphate  (cytosol)

20. 1-octadecanoyl-sn-glycerol 3-phosphate O-acyltransferase (n-C18_0), EC 2.3.1.51
   1-octadecanoyl-sn-glycerol 3-phosphate + Octadecanoyl-ACP (n-C18_0ACP) -> acyl carrier protein + 1,2-dioctadecanoyl-sn-glycerol 3-phosphate  (cytosol)

21. Phosphatidate phosphatase (n-C18_0)
   H2O + 1,2-dioctadecanoyl-sn-glycerol 3-phosphate -> Phosphate + 1,2-Diacyl-sn-glycerol (dioctadecanoyl, n-C18_0)  (cytosol)

22. CDP-diacylglycerol synthetase (n-C18_0), EC 2.7.7.41
   H+ + 1,2-dioctadecanoyl-sn-glycerol 3-phosphate + CTP -> Diphosphate + CDP-1,2-dioctadecanoylglycerol  (cytosol)

23. Phosphatidylglycerol synthase (n-C18_0), EC 2.7.8.5
   CDP-1,2-dioctadecanoylglycerol + Glycerol 3-phosphate -> H+ + CMP + Phosphatidylglycerophosphate (dioctadecanoyl, n-C18_0)  (cytosol)

24. phosphatidylglycerol phosphate phosphatase (n-C18_0), EC 3.1.3.27
   H2O + Phosphatidylglycerophosphate (dioctadecanoyl, n-C18_0) -> Phosphate + Phosphatidylglycerol (dioctadecanoyl, n-C18_0)  (cytosol)